One subsystem of AGORA2 Streptococcus pneumoniae GA16531, a genome-scale metabolic model of Streptococcus pneumoniae GA16531, version 2.01: 3 reactions and 4 genes.

- NAD+ + Prephenate -> 3-(4-hydroxyphenyl)pyruvate + CO2 + NADH in the cytosol. prephenate dehydrogenase (EC 1.3.1.12), encoded by 760781.3.1360_15.peg.
- 2-Oxoglutarate + L-tyrosine <-> 3-(4-hydroxyphenyl)pyruvate + L-glutamate in the cytosol. Tyrosine Transaminase (EC 2.6.1.1, 2.6.1.5, 2.6.1.57, 2.6.1.9), encoded by 760781.3.1543_21.peg or 760781.3.48_18.peg.
- NADP+ + Prephenate -> 3-(4-hydroxyphenyl)pyruvate + CO2 + NADPH in the cytosol. PrephenateNADP+ oxidoreductase(decarboxylating) (EC 1.3.1.13), encoded by SPAR40_RS10325.

Subsystem: Tyrosine metabolism